Amino acid salvage in an organism or community that the file does not name
Subsystem of iJL197 (jclachance/iJL208), a genome-scale metabolic model of an organism or community that the file does not name. It holds 17 reactions and 7 genes.

1. aminopeptidase
   L-alanyl-L-aspartate + H2O <=> L-Alanine + L-Aspartate  (cytosol)
   Genes: Mfl056 or (pepA [Mfl070] and pepA [Mfl071] and pepA [Mfl072]) or map [Mfl145] or Mfl241 or Mfl379

2. aminopeptidase
   H2O + met-L-ala-L <=> L-Alanine + L-Methionine  (cytosol)
   Genes: Mfl056 or (pepA [Mfl070] and pepA [Mfl071] and pepA [Mfl072]) or map [Mfl145] or Mfl241 or Mfl379

3. aminopeptidase
   ala-L-gln-L + H2O <=> L-Alanine + L-Glutamine  (cytosol)
   Genes: Mfl056 or (pepA [Mfl070] and pepA [Mfl071] and pepA [Mfl072]) or map [Mfl145] or Mfl241 or Mfl379

4. aminopeptidase
   ala-L-glu-L + H2O <=> L-Alanine + L-Glutamate  (cytosol)
   Genes: Mfl056 or (pepA [Mfl070] and pepA [Mfl071] and pepA [Mfl072]) or map [Mfl145] or Mfl241 or Mfl379

5. aminopeptidase
   L-alanylglycine + H2O <=> L-Alanine + Glycine  (cytosol)
   Genes: Mfl056 or (pepA [Mfl070] and pepA [Mfl071] and pepA [Mfl072]) or map [Mfl145] or Mfl241 or Mfl379

6. aminopeptidase
   Alanylhistidine + H2O <=> L-Alanine + L-Histidine  (cytosol)
   Genes: Mfl056 or (pepA [Mfl070] and pepA [Mfl071] and pepA [Mfl072]) or map [Mfl145] or Mfl241 or Mfl379

7. aminopeptidase
   N-L-Alanyl-L-leucine + H2O <=> L-Alanine + L-Leucine  (cytosol)
   Genes: Mfl056 or (pepA [Mfl070] and pepA [Mfl071] and pepA [Mfl072]) or map [Mfl145] or Mfl241 or Mfl379

8. aminopeptidase
   N-L-alanyl-L-threonine + H2O <=> L-Alanine + L-Threonine  (cytosol)
   Genes: Mfl056 or (pepA [Mfl070] and pepA [Mfl071] and pepA [Mfl072]) or map [Mfl145] or Mfl241 or Mfl379

9. aminopeptidase
   glycyl-L-glutamic acid + H2O <=> L-Glutamate + Glycine  (cytosol)
   Genes: Mfl056 or (pepA [Mfl070] and pepA [Mfl071] and pepA [Mfl072]) or map [Mfl145] or Mfl241 or Mfl379

10. aminopeptidase
   N-Glycyl-L-methionine + H2O <=> Glycine + L-Methionine  (cytosol)
   Genes: Mfl056 or (pepA [Mfl070] and pepA [Mfl071] and pepA [Mfl072]) or map [Mfl145] or Mfl241 or Mfl379

11. aminopeptidase
   N-glycyl-L-aspartic acid + H2O <=> L-Aspartate + Glycine  (cytosol)
   Genes: Mfl056 or (pepA [Mfl070] and pepA [Mfl071] and pepA [Mfl072]) or map [Mfl145] or Mfl241 or Mfl379

12. aminopeptidase
   L-Proline, 1-glycyl- + H2O <=> Glycine + L-Proline  (cytosol)
   Genes: Mfl056 or (pepA [Mfl070] and pepA [Mfl071] and pepA [Mfl072]) or map [Mfl145] or Mfl241 or Mfl379

13. aminopeptidase
   glycyl-L-asparagine + H2O <=> L-Asparagine + Glycine  (cytosol)
   Genes: Mfl056 or (pepA [Mfl070] and pepA [Mfl071] and pepA [Mfl072]) or map [Mfl145] or Mfl241 or Mfl379

14. aminopeptidase
   L-Glycylglutamine + H2O <=> L-Glutamine + Glycine  (cytosol)
   Genes: Mfl056 or (pepA [Mfl070] and pepA [Mfl071] and pepA [Mfl072]) or map [Mfl145] or Mfl241 or Mfl379

15. glycine hydroxymethyltransferase, reversible, EC 2.1.2.1
   L-Serine + 5,6,7,8-Tetrahydrofolate <=> Glycine + H2O + 5,10-Methylenetetrahydrofolate  (cytosol)
   Genes: glyA [Mfl106]

16. membrane alanyl aminopeptidase
   Cys-Gly + H2O <=> L-Cysteine + Glycine  (cytosol)

17. pyrroline-5-carboxylate reductase, EC 1.5.1.2
   1-Pyrroline-5-carboxylate + 2 H+ + NADPH => NADP+ + L-Proline  (cytosol)
   Genes: Mfl045